A KEGG organism pathway
Organism: Jeotgalibacillus sp. 10bf12
Derived from the reference map by orthology, which does not show that the pathway is active here.
Only part of this genome's gene assignments is listed here.

Reactions:
* (2S,4S)-4-Hydroxy-2,3,4,5-tetrahydrodipicolinate => 2,3,4,5-Tetrahydrodipicolinate. 2,3,4,5-Tetrahydrodipicolinate + NAD+ + H2O <=> (2S,4S)-4-Hydroxy-2,3,4,5-tetrahydrodipicolinate + NADH + H+ (R04198, EC 1.17.1.8). Catalysed by 4-hydroxy-tetrahydrodipicolinate reductase: dapB (DH10bf12_13370).
* (2S,4S)-4-Hydroxy-2,3,4,5-tetrahydrodipicolinate => 2,3,4,5-Tetrahydrodipicolinate. 2,3,4,5-Tetrahydrodipicolinate + NADP+ + H2O <=> (2S,4S)-4-Hydroxy-2,3,4,5-tetrahydrodipicolinate + NADPH + H+ (R04199, EC 1.17.1.8). Catalysed by 4-hydroxy-tetrahydrodipicolinate reductase: dapB.
* L-Cystathionine => L-Homocysteine. L-Cystathionine + H2O <=> L-Homocysteine + Ammonia + Pyruvate (R01286, EC 4.4.1.13). Catalysed by cysteine-S-conjugate beta-lyase: metC (DH10bf12_07350).
* 2-Dehydro-3-deoxy-D-arabino-heptonate 7-phosphate => 3-Dehydroquinate. 2-Dehydro-3-deoxy-D-arabino-heptonate 7-phosphate <=> 3-Dehydroquinate + Orthophosphate (R03083, EC 4.2.3.4). Catalysed by 3-dehydroquinate synthase: aroB (DH10bf12_13450).
* Glycerone phosphate <=> D-Glyceraldehyde 3-phosphate. D-Glyceraldehyde 3-phosphate <=> Glycerone phosphate (R01015, EC 5.3.1.1). Catalysed by triosephosphate isomerase (TIM): tpiA (DH10bf12_16915).
* Phosphoenolpyruvate => Pyruvate. ATP + Pyruvate <=> ADP + Phosphoenolpyruvate (R00200, EC 2.7.1.40). Catalysed by pyruvate kinase: pyk (DH10bf12_15560).
* L-Methionine => S-Adenosyl-L-methionine. Orthophosphate + Diphosphate + S-Adenosyl-L-methionine <=> ATP + L-Methionine + H2O (R00177, EC 2.5.1.6). Catalysed by S-adenosylmethionine synthetase: metK (DH10bf12_16100).
* S-Adenosyl-L-homocysteine => S-Ribosyl-L-homocysteine. S-Adenosyl-L-homocysteine + H2O <=> S-Ribosyl-L-homocysteine + Adenine (R00194, EC 3.2.2.9). Catalysed by adenosylhomocysteine nucleosidase: mtnN (DH10bf12_14635).
* D-Ribulose 5-phosphate + Formaldehyde <=> D-arabino-Hex-3-ulose 6-phosphate (R05338, EC 4.1.2.43). Catalysed by 3-hexulose-6-phosphate synthase: hxlA (DH10bf12_00115), hxlA (DH10bf12_08490).
* Phenylpyruvate => L-Phenylalanine. L-Phenylalanine + 2-Oxoglutarate <=> Phenylpyruvate + L-Glutamate (R00694, EC 2.6.1.9). Catalysed by histidinol-phosphate aminotransferase: hisC (DH10bf12_13440).
* 3-(4-Hydroxyphenyl)pyruvate => L-Tyrosine. L-Tyrosine + 2-Oxoglutarate <=> 3-(4-Hydroxyphenyl)pyruvate + L-Glutamate (R00734, EC 2.6.1.9). Catalysed by histidinol-phosphate aminotransferase: hisC.
* 3-(Imidazol-4-yl)-2-oxopropyl phosphate => L-Histidinol phosphate. L-Histidinol phosphate + 2-Oxoglutarate <=> 3-(Imidazol-4-yl)-2-oxopropyl phosphate + L-Glutamate (R03243, EC 2.6.1.9). Catalysed by histidinol-phosphate aminotransferase: hisC.
* Pyruvate => Oxaloacetate. ATP + Pyruvate + HCO3- <=> ADP + Orthophosphate + Oxaloacetate (R00344, EC 6.4.1.1). Catalysed by pyruvate carboxylase: pyc (DH10bf12_11345).

The pathway described above: Biosynthesis of amino acids - Jeotgalibacillus sp. 10bf12
KEGG pathway jeb01230
Class: Pathway map

This map presents a modular architecture of the biosynthesis pathways of twenty amino acids, which may be viewed as consisting of the core part and its extensions. The core part is the KEGG module for conversion of three-carbon compounds from glyceraldehyde-3P to pyruvate, together with the pathways around serine and glycine. This KEGG module is the most conserved one in the KEGG MODULE database and is found in almost all the completely sequenced genomes. The extensions are the pathways containing the reaction modules RM001, RM033, RM032, and RM002 for biosynthesis of branched-chain amino acids (left) and basic amino acids (bottom), and the pathways for biosynthesis of histidine and aromatic amino acids (top right). It is interesting to note that the so-called essential amino acids that cannot be synthesized in human and other organisms generally appear in these extensions. Furthermore, the bottom extension of basic amino acids appears to be most divergent containing multiple pathways for lysine biosynthesis and multiple gene sets for arginine biosynthesis.

Modules complete in this genome:
* Formaldehyde assimilation, ribulose monophosphate pathway (M00345)
